Purine catabolism in Escherichia coli P0299917 2
Subsystem of AGORA2 Escherichia coli P0299917 2, a genome-scale metabolic model of Escherichia coli P0299917 2, version 2.01. It holds 15 reactions and 17 genes.

- 5-amino-1-(5-phospho-D-ribosyl)imidazole-4-carboxylate + H+ → 5-amino-1-(5-phospho-D-ribosyl)imidazole + CO2 in the cytosol. 5aizc decarboxylase (EC 4.1.1.21), encoded by (ECP02999172_RS02910 and ECP02999172_RS02905) or ECP02999172_RS02905 or ECP02999172_RS02910.
- Adenosine + H2O + H+ → Inosine + Ammonium in the cytosol. Adenosine Deaminase (EC 3.5.4.4), encoded by ECP02999172_RS10035.
- Inosine + phosphate ⇌ Hypoxanthine + alpha-D-Ribose 1-phosphate in the cytosol. Purine-Nucleoside Phosphorylase (Inosine) (EC 2.4.2.1, 2.4.2.15), encoded by ECP02999172_RS25240 or ECP02999172_RS13995.
- Deoxyinosine + phosphate ⇌ 2-Deoxy-D-ribose 1-phosphate + Hypoxanthine in the cytosol. Purine-Nucleoside Phosphorylase (Deoxyinosine) (EC 2.4.2.1, 2.4.2.4), encoded by ECP02999172_RS25240 or ECP02999172_RS13995.
- 2-deoxyadenosine + phosphate ⇌ 2-Deoxy-D-ribose 1-phosphate + Adenine in the cytosol. Purine-Nucleoside Phosphorylase (Deoxyadenosine) (EC 2.4.2.1), encoded by ECP02999172_RS25240 or ECP02999172_RS13995.
- Deoxyguanosine + phosphate ⇌ 2-Deoxy-D-ribose 1-phosphate + Guanine in the cytosol. Purine-Nucleoside Phosphorylase (Deoxyguanosine) (EC 2.4.2.1, 2.4.2.4), encoded by ECP02999172_RS25240 or ECP02999172_RS13995.
- Guanine + H2O + H+ → Ammonium + Xanthine in the cytosol. Guanine Deaminase (EC 3.5.4.3), encoded by ECP02999172_RS16435.
- Diphosphate + Xanthosine 5-phosphate ⇌ 5-Phospho-alpha-D-ribose 1-diphosphate + Xanthine in the cytosol. Xanthine phosphoribosyltransferase, reversible (EC 2.4.2.22, 2.4.2.8), encoded by ECP02999172_RS00620 or ECP02999172_RS01325.
- H2O + NAD+ + Xanthine → H+ + NADH + Urate in the cytosol. Xanthine:NAD+ Oxidoreductase (EC 1.17.1.4), encoded by ECP02999172_RS01440 or (ECP02999172_RS16350 and ECP02999172_RS16360 and ECP02999172_RS16355).
- Guanosine + phosphate ⇌ Guanine + alpha-D-Ribose 1-phosphate in the cytosol. Purine-Nucleoside Phosphorylase (Guanosine) (EC 2.4.2.1, 2.4.2.15), encoded by ECP02999172_RS25240 or ECP02999172_RS13995.
- Adenosine + H2O → Adenine + D-ribose in the cytosol. adenosine hydrolase (EC 3.2.2.8), encoded by ECP02999172_RS00125 or ECP02999172_RS12870.
- Allantoin + H2O → allantoate + H+ in the cytosol. allantoinase (EC 3.5.2.5), encoded by ECP02999172_RS02855.
- H2O + IMP → Inosine + phosphate in the cytosol. 5-Nucleotidase (IMP) (EC 3.1.3.5, 3.1.3.99), encoded by ECP02999172_RS02730.
- NAD+ + (-)-Ureidoglycolate → H+ + NADH + Oxalureate in the cytosol. ureidoglycolate dehydrogenase (EC 1.1.1.154), encoded by ECP02999172_RS02880.
- NADP+ + (-)-Ureidoglycolate ⇌ H+ + NADPH + Oxalureate in the cytosol. (S)-urdglyc[c]:nad[c]P+ oxidoreductase (EC 1.1.1.154), encoded by ECP02999172_RS02880.